SRR9205699.asm1 (Gibbons-Lab/2021_microbiome_course_data): Arginine and proline metabolism
Organism: an organism or community that the file does not name
26 reactions and 21 genes.
The model file names no subsystems; reactions are grouped by the subsystem or pathway that their identifiers have in BiGG, VMH, KEGG or MetaCyc, so a group may be only a fragment of its pathway.

- 4-Aminobutanoate + 2-Oxoglutarate → L-Glutamate + Succinic semialdehyde in the cytosol. 4-aminobutyrate transaminase (EC 2.6.1.19), encoded by k141_23_320.
- N2-Acetyl-L-ornithine + 2-Oxoglutarate ⇌ N-Acetyl-L-glutamate 5-semialdehyde + L-Glutamate in the cytosol. Acetylornithine transaminase (EC 2.6.1.11), encoded by k141_23_320 or k141_42_134.
- N-Acetyl-L-glutamate 5-semialdehyde + NADP+ + Phosphate ⇌ N-Acetyl-L-glutamyl 5-phosphate + H+ + NADPH in the cytosol. N-acetyl-g-glutamyl-phosphate reductase (EC 1.2.1.38), encoded by k141_23_348.
- ATP + L-Glutamate → ADP + L-Glutamate 5-phosphate in the cytosol. Glutamate 5-kinase (EC 2.7.2.11), encoded by k141_10_63 or k141_10_64.
- L-Glutamate 5-phosphate + H+ + NADPH → L-Glutamate 5-semialdehyde + NADP+ + Phosphate in the cytosol. Glutamate-5-semialdehyde dehydrogenase (EC 1.2.1.41), encoded by k141_10_63.
- L-Glutamate 5-semialdehyde → 1-Pyrroline-5-carboxylate + H2O + H+ in the cytosol. L-glutamate 5-semialdehyde dehydratase (spontaneous), spontaneous (no gene).
- 1-Pyrroline-5-carboxylate + 2 H+ + NADPH → NADP+ + L-Proline in the cytosol. Pyrroline-5-carboxylate reductase (EC 1.5.1.2), encoded by k141_47_86.
- Ornithine ⇌ Ammonium + L-Proline in the cytosol. Ornithine cyclodeaminase (EC 4.3.1.12), encoded by k141_23_340.
- 1-Pyrroline-5-carboxylate + 2 H+ + NADH → NAD+ + L-Proline in the cytosol. Pyrroline-5-carboxylate reductase(nadh) (EC 1.5.1.2, 1.5.99.8), encoded by k141_47_86.
- 2-Oxoglutarate + Ornithine ⇌ L-Glutamate 5-semialdehyde + L-Glutamate in the cytosol. Ornithine transaminase (EC 2.6.1.13), encoded by k141_23_320 or k141_42_134.
- L-Glutamate 5-phosphate + H+ + NADH → L-Glutamate 5-semialdehyde + NAD+ + Phosphate in the cytosol. Glutamate 5 semialdehyde dehydrogenase (EC 1.2.1.41), encoded by k141_10_63.
- N-Acetyl-L-glutamate + ATP → N-Acetyl-L-glutamyl 5-phosphate + ADP in the cytosol. Acetylglutamate kinase (EC 2.7.2.8), encoded by k141_23_318.
- N2-Acetyl-L-ornithine + H2O → Acetate + Ornithine in the cytosol. Acetylornithine deacetylase (EC 3.5.1.14, 3.5.1.16), encoded by k141_66_48.
- Carbamoyl phosphate + Ornithine ⇌ L-Citrulline + H+ + Phosphate in the cytosol. Ornithine carbamoyltransferase (EC 2.1.3.3), encoded by k141_1_3 or k141_23_319.
- L-Aspartate + ATP + L-Citrulline → AMP + N(omega)-(L-Arginino)succinate + H+ + Diphosphate in the cytosol. Argininosuccinate synthase (EC 6.3.4.5), encoded by k141_23_316 or k141_23_349.
- N(omega)-(L-Arginino)succinate ⇌ L-Arginine + Fumarate in the cytosol. Argininosuccinate lyase (EC 4.3.2.1), encoded by k141_23_316.
- L-Arginine + H+ → Agmatine + CO2 in the cytosol. Arginine decarboxylase (EC 4.1.1.19), encoded by k141_47_183.
- Agmatine + H2O → Putrescine + Urea in the cytosol. Agmatinase (EC 3.5.3.11), encoded by k141_1_148.
- 2-Oxoglutarate + Putrescine → 4-Aminobutanal + L-Glutamate in the cytosol. Putrescine Transaminase (EC 2.6.1.29, 2.6.1.82), encoded by k141_42_134.
- L-Arginine ⇌ D-Arginine in the cytosol. Arginine racemase, encoded by k141_46_41.
- H+ + Ornithine → CO2 + Putrescine in the cytosol. Ornithine Decarboxylase (EC 4.1.1.17), encoded by k141_47_183.
- H2O + L-Prolinylglycine → Glycine + L-Proline in the cytosol. Aminopeptidase (pro-gly), encoded by k141_45_131.
- 2 ATP + L-Glutamine + H2O + Bicarbonate → 2 ADP + Carbamoyl phosphate + L-Glutamate + 2 H+ + Phosphate in the cytosol. Carbamoyl-phosphate synthase (glutamine-hydrolysing) (EC 6.3.5.5), encoded by k141_1_10 or k141_1_11 or k141_1_3 or (k141_1_10 and k141_1_11).
- L 1 Pyrroline 3 hydroxy 5 carboxylate + 2 H+ + NADPH ⇌ Trans 4 Hydroxy L proline + NADP+ in the cytosol. L hydroxyproline reductase  NADP (EC 1.5.1.12, 1.5.1.2), no gene assigned.
- L 1 Pyrroline 3 hydroxy 5 carboxylate + 2 H2O + NAD+ → L erythro 4 Hydroxyglutamate + H+ + NADH in the cytosol. L-1-pyrroline-3-hydroxy-5-carboxylate dehydrogenase (EC 1.2.1.88, 1.5.1.12), no gene assigned.
- 2-Oxoglutarate + L erythro 4 Hydroxyglutamate → 4 Hydroxy 2 oxoglutarate + L-Glutamate in the cytosol. L erythro 4 Hydroxyglutamate2 oxoglutarate aminotransferase (EC 2.6.1.23), encoded by k141_1_124 or k141_31_24.